One subsystem of GCA_051201525.1 (dienerlab/2026_strain_course), a genome-scale metabolic model of an organism or community that the file does not name: 4 reactions and 2 genes.

- D-glucose-6-phosphate <-> D-fructose-6-phosphate in the cytosol. D-glucose-6-phosphate aldose-ketose-isomerase (EC 5.3.1.9), encoded by CP170812_1_2086 or CP170812_1_2906. KEGG R00771; MetaNetX MNXR106678.
- beta-D-Glucose 6-phosphate <-> D-fructose-6-phosphate in the cytosol. beta-D-Glucose 6-phosphate ketol-isomerase (EC 5.3.1.9), encoded by CP170812_1_2086 or CP170812_1_2906.
- D-glucose-6-phosphate <-> beta-D-Glucose 6-phosphate in the cytosol. alpha-D-Glucose 6-phosphate ketol-isomerase (EC 5.3.1.9), encoded by CP170812_1_2086 or CP170812_1_2906.
- 6-O-phosphonato-alpha-D-glucopyranose <-> 6-O-phosphonato-beta-D-fructofuranose in the cytosol. alpha-D-Glucose 6-phosphate ketol-isomerase (EC 5.3.1.9), encoded by CP170812_1_2086 or CP170812_1_2906.

Subsystem: sucrose biosynthesis III